Biosynthesis of various plant secondary metabolites - Staphylococcus aureus subsp. aureus JKD6159 (CA-MRSA)
KEGG pathway suj00999
Organism: Staphylococcus aureus subsp. aureus JKD6159 (CA-MRSA) (Prokaryotes > Bacteria > Bacilli > Staphylococcus)
The steps and any description are KEGG's general ones. This genome's genes are matched to them by orthology.
Class: Metabolism > Biosynthesis of other secondary metabolites

Reactions:
L-Methionine => S-Adenosyl-L-methionine. Orthophosphate + Diphosphate + S-Adenosyl-L-methionine <=> ATP + L-Methionine + H2O (R00177, EC 2.5.1.6). Catalysed by S-adenosylmethionine synthetase: metK (SAA6159_01708).
3-Dehydroshikimate => 3,5-Dehydroshikimate. 3-Dehydroshikimate + NADP+ <=> 3,5-Dehydroshikimate + NADPH + H+ (R12885, EC 1.1.1.25). Catalysed by shikimate dehydrogenase: aroE (SAA6159_01531).

Compounds on the reference map, across all species:
S-Adenosyl-L-methionine; Acetyl-CoA; Oxaloacetate; L-Aspartate; L-Methionine; Phosphoenolpyruvate; L-Tryptophan; L-Phenylalanine; L-Tyrosine; Malonyl-CoA; Anthranilate; Agmatine; p-Coumaroyl-CoA; Chorismate; Prephenate; Caffeoyl-CoA; Geranylgeranyl diphosphate; Feruloyl-CoA; trans-Cinnamate; trans,trans-Farnesyl diphosphate; Indole; Shikimate; Coniferyl alcohol; Squalene; Bergaptol; Xanthotoxol; (S)-2,3-Epoxysqualene; 1-O-Galloyl-beta-D-glucose; 3-(2-Hydroxyphenyl)propanoate; Gallate; Scopolin; Bergapten; Scopoletin; trans-2-Hydroxycinnamate; Xanthotoxin; Isopimpinellin; Dihydrocoumarin; 3-Dehydroshikimate; 5-Hydroxyxanthotoxin; Indoleglycerol phosphate; p-Coumaroylagmatine; Pentagalloylglucose; DIMBOA-glucoside; trans-beta-D-Glucosyl-2-hydroxycinnamate; Nicotianamine; (+)-Pinoresinol; cis-2-Hydroxycinnamate; cis-beta-D-Glucosyl-2-hydroxycinnamate; Coumarin; Zeaxanthin; Dronabinol; Cannabidiol; Gramine; Hordatine A; Hordatine B; Crocetin; Crocin; beta-Amyrin; Echinocystic acid; Ginsenoside Rg1; Quillaic acid; Angelicin; Esculetin; Fraxetin; Marmesin; Psoralen; Scoparone; Umbelliferone; Deoxypodophyllotoxin; Dihydroanhydropodorhizol; Lariciresinol; Matairesinol; Cannabidiolic acid; Podophyllotoxin; 3-Hydroxyindolin-2-one; Indolin-2-one; 2'-Deoxymugineic acid; 3''-Deamino-3''-oxonicotianamine; Mugineic acid; 3-Epihydroxymugineic acid; 3-Epihydroxy-2'-deoxymugineic acid; HBOA; DIBOA; DIBOA-glucoside; Picrocrocin; Safranal; Oleanolic acid; trans-Crocetin (beta-D-glucosyl) (beta-D-gentibiosyl) ester; TRIBOA-glucoside; Isoscopoletin; Osthenol; Demethylsuberosin; Secoisolariciresinol; Feruloylagmatine; (+)-Columbianetin; Crocetin dialdehyde; (3S)-3-Hydroxycyclocitral; Dammarenediol-II; beta-D-Glucosyl crocetin; Bis(beta-D-glucosyl) crocetin; beta-D-Gentiobiosyl crocetin; Cannabigerolate; 3,5,7-Trioxododecanoyl-CoA; 2,4-Dihydroxy-6-pentylbenzoate; (-)-Lariciresinol; (-)-Pinoresinol; (+)-Secoisolariciresinol; Ginsenoside Rb1; Protopanaxadiol; Protopanaxatriol; Ginsenoside Rd; Ginsenoside Rg3; Ginsenoside F2; Ginsenoside F1; beta-Citraurin; Bursehernin; (-)-5'-Demethylyatein; Pluviatolide; 6-Hydroxyferuloyl-CoA; 3-(Aminomethyl)indole; (1H-Indol-3-yl)-N-methylmethanamine; Delta9-Tetrahydrocannabinolate; Sideretin; 2,4-Dihydroxycinnamoyl-CoA; Ginsenoside C-K; (20S)-Ginsenoside Rh2; Ginsenoside Rh1; Bergamottin; Epoxybergamottin; 6',7'-Dihydroxybergamottin; 3,5-Dehydroshikimate; 5,8-Dihydroxypsoralen; 8-Hydroxybergapten; 6,7,8-Trihydroxycoumarin; Quillaic acid 3-O-beta-D-glucuronide; Quillaic acid 3-O-beta-D-galactosyl-1,2-beta-D-glucuronide; Quillaic acid 3-O-beta-D-xylosyl-1,3-(beta-D-galactosyl-1,2)-beta-D-glucuronide; Quillaic acid 3-O-alpha-L-rhamnosyl-1,3-(beta-D-galactosyl-1,2)-beta-D-glucuronide; Quillaic acid 3-O-beta-D-xylosyl-1,3-(beta-D-galactosyl-1,2)-beta-D-glucuronide-28-O-beta-D-fucoside; Quillaic acid 3-O-alpha-L-rhamnosyl-1,3-(beta-D-galactosyl-1,2)-beta-D-glucuronide-28-O-beta-D-fucoside; Quillaic acid 3-O-beta-D-xylosyl-1,3-(beta-D-galactosyl-1,2)-beta-D-glucuronide-28-O-alpha-L-rhamnosyl-1,2-beta-D-fucoside; Quillaic acid 3-O-alpha-L-rhamnosyl-1,3-(beta-D-galactosyl-1,2)-beta-D-glucuronide-28-O-alpha-L-rhamnosyl-1,2-beta-D-fucoside; Quillaic acid 3-O-beta-D-xylosyl-1,3-(beta-D-galactosyl-1,2)-beta-D-glucuronide-28-O-beta-D-xylosyl-1,4-alpha-L-rhamnosyl-1,2-beta-D-fucoside; Quillaic acid 3-O-alpha-L-rhamnosyl-1,3-(beta-D-galactosyl-1,2)-beta-D-glucuronide-28-O-beta-D-xylosyl-1,4-alpha-L-rhamnosyl-1,2-beta-D-fucoside; Quillaic acid 3-O-beta-D-xylosyl-1,3-(beta-D-galactosyl-1,2)-beta-D-glucuronide-28-O-beta-D-xylosyl-1,3-beta-D-xylosyl-1,4-alpha-L-rhamnosyl-1,2-beta-D-fucoside; Quillaic acid 3-O-alpha-L-rhamnosyl-1,3-(beta-D-galactosyl-1,2)-beta-D-glucuronide-28-O-beta-D-xylosyl-1,3-beta-D-xylosyl-1,4-alpha-L-rhamnosyl-1,2-beta-D-fucoside; Quillaic acid 3-O-beta-D-xylosyl-1,3-(beta-D-galactosyl-1,2)-beta-D-glucuronide-28-O-beta-D-apiosyl-1,3-beta-D-xylosyl-1,4-alpha-L-rhamnosyl-1,2-beta-D-fucoside; Quillaic acid 3-O-alpha-L-rhamnosyl-1,3-(beta-D-galactosyl-1,2)-beta-D-glucuronide-28-O-beta-D-apiosyl-1,3-beta-D-xylosyl-1,4-alpha-L-rhamnosyl-1,2-beta-D-fucoside; Quillaic acid 3-O-beta-D-xylosyl-1,3-(beta-D-galactosyl-1,2)-beta-D-glucuronide 28-O-beta-D-apiosyl-1,3-beta-D-xylosyl-1,4-(beta-D-glucosyl-1,3)-alpha-L-rhamnosyl-1,2-(alpha-L-rhamnosyl-1,3)-4-O-acetyl-beta-D-fucoside

Related pathways:
Glycolysis / Gluconeogenesis; Citrate cycle (TCA cycle); Cysteine and methionine metabolism; Phenylalanine, tyrosine and tryptophan biosynthesis; Terpenoid backbone biosynthesis
